Lactobacillus_reuteri_MM4_1A_ (opencobra/cobratoolbox): Nitrogen metabolism
Organism: Limosilactobacillus reuteri MM4-1A
3 reactions and 4 genes.

1. carbamate hydro-lyase (CBMTHL2)
   Carbamate + 2 proton <=> carbon dioxide + Ammonium  (cytosol)

2. Nitrate reductase (Ubiquinol-8) (NO3R1)
   2 proton [cytosol] + Nitrate [cytosol] + Ubiquinol-8 [cytosol] => Water [cytosol] + 2 proton [extracellular space] + Nitrite [cytosol] + Ubiquinone-8 [cytosol]
   Genes: 548485.3.peg.1773 and 548485.3.peg.1774 and 548485.3.peg.1775 and 548485.3.peg.1776

3. Nitrate reductase (Menaquinol-8) (NO3R2)
   2 proton [cytosol] + Menaquinol 8 [cytosol] + Nitrate [cytosol] => Water [cytosol] + 2 proton [extracellular space] + Menaquinone 8 [cytosol] + Nitrite [cytosol]
   Genes: 548485.3.peg.1773 and 548485.3.peg.1774 and 548485.3.peg.1775 and 548485.3.peg.1776